Path2Models BMID000000141375: Geraniol degradation
Organism: Yersinia pestis bv. Antiqua (strain Nepal516)
4 reactions and 4 genes.
The model assigns no subsystems; reactions are grouped by the KEGG pathway of their KEGG reaction, so a group may be only a fragment of its pathway. Arrows are two-way because the pipeline did not curate directions.

1. 3-methylcrotonyl-CoA:acetyl-CoA C-acyltransferase (MNXR17834_i), EC 2.3.1.16
   CoA + 5-methyl-3-oxo-4-hexenoyl-CoA <-> acetyl-CoA(4-) + 3-methylbut-2-enoyl-CoA  (intracellular)
   Genes: YPN_0197 or YPN_2201

2. 7-methyl-3-oxo-6-octenoyl-CoA:acetyl-CoA C-acyltransferase (MNXR60653_i), EC 2.3.1.-, 2.3.1.16
   CoA + 7-methyl-3-oxooct-6-enoyl-CoA OK <-> acetyl-CoA(4-) + 5-methylhex-4-enoyl-CoA  (intracellular)
   Genes: YPN_0197 or YPN_2201

3. 3-hydroxy-5-methylhex-4-enoyl-CoA:NAD+ oxidoreductase (MNXR17833_i), EC 1.1.1.35
   H(+) + NADH(2-) + 5-methyl-3-oxo-4-hexenoyl-CoA <-> 3-hydroxy-5-methylhex-4-enoyl-CoA + NAD(+)  (intracellular)
   Genes: YPN_0198 or YPN_2200

4. 3-hydroxy-5-methylhex-4-enoyl-CoA hydro-lyase (MNXR17832_i), EC 4.2.1.-, 4.2.1.17
   H2O + (2E)-5-methylhexa-2,4-dienoyl-CoA <-> 3-hydroxy-5-methylhex-4-enoyl-CoA  (intracellular)
   Genes: YPN_0198 or YPN_2200